One subsystem of Generated by homology with MetaCyc database (JunGeng/Microbiota-D3), a genome-scale metabolic model of Coprobacillus cateniformis: 8 reactions and 7 genes.

1. cob(I)alamin-dependent methionine synthase, EC 2.1.1.13
   5-METHYL-THF-GLU-N + L-homocysteine → L-methionine + H4PteGlun  (system)
   Genes: HMPREF0273_RS0116030

2. serine hydroxymethyltransferase;5,10-methylenetetrahydrofolate:glycine hydroxymethyltransferase, EC 2.1.2.1
   L-serine + H4PteGlun ⇌ glycine + (-)CH2H4folate + H2O  (system)
   Genes: HMPREF0273_RS0110150

3. 5,10-methylenetetrahydrofolate reductase;methylene tetrahydrofolate reductase, EC 1.5.1.20
   (-)CH2H4folate + NADH + H+ → 5-METHYL-THF-GLU-N + NAD+  (system)
   Genes: metF or metF

4. dTMP synthase;thymidylate synthase;5,10-methylenetetrahydrofolate:dUMP C-methyltransferase, EC 2.1.1.45
   dUMP + (-)CH2H4folate → DIHYDROFOLATE-GLU-N + dTMP  (system)
   Genes: thyA

5. dihydrofolate reductase, EC 1.5.1.3
   DIHYDROFOLATE-GLU-N + NADPH + H+ → NADP+ + H4PteGlun  (system)
   Genes: HMPREF0273_RS0115110

6. formate--tetrahydrofolate ligase;formate:tetrahydrofolate ligase;formyltetrahydrofolate synthetase;formate:tetrahydropteroylpolyglutamate ligase;formate-tetrahydrofolate ligase, EC 6.3.4.3
   ATP + formate + H4PteGlun ⇌ ADP + FORMYL-THF-GLU-N + phosphate  (system)
   Genes: HMPREF0273_RS0114270

7. methenyl tetrahydrofolate cyclohydrolase;methenyltetrahydrofolate cyclohydrolase;5,10-methenyltetrahydrofolate 5-hydrolase (decyclizing);5,10-methenyl-tetrahydropteroyl-[gamma-Glu] 5-hydrolase (decyclizing), EC 3.5.4.9
   5-10-METHENYL-THF-GLU-N + H2O ⇌ FORMYL-THF-GLU-N + H+  (system)
   Genes: folD

8. NADP-dependent methylene tetrahydrofolate dehydrogenase;NADP+-dependent methylenetetrahydrofolate dehydrogenase;NADP-dependent methylenetetrahydrofolate dehydrogenase;5,10-methylenetetrahydrofolate:NADP+ oxidoreductase, EC 1.5.1.5
   (-)CH2H4folate + NADP+ ⇌ 5-10-METHENYL-THF-GLU-N + NADPH  (system)
   Genes: folD

Genes: HMPREF0273_RS0116030, HMPREF0273_RS0110150, HMPREF0273_RS0114270, HMPREF0273_RS0115110, metF, thyA, folD

Subsystem: folate transformations II